Pathway: Biosynthesis of secondary metabolites - Methylobacterium durans (part 3 of 3)
KEGG pathway mets01110
Organism: Methylobacterium durans (Prokaryotes > Bacteria > Alphaproteobacteria > Methylobacterium)
The steps and any description are KEGG's general ones. This genome's genes are matched to them by orthology.

Further reactions
- sn-Glycerol 3-phosphate <=> Glycerone phosphate. sn-Glycerol 3-phosphate + NAD+ <=> Glycerone phosphate + NADH + H+ (R00842, EC 1.1.1.94). Catalysed by glycerol-3-phosphate dehydrogenase (NAD(P)+): DK389_10155.
- sn-Glycerol 3-phosphate <=> Glycerone phosphate. sn-Glycerol 3-phosphate + NADP+ <=> Glycerone phosphate + NADPH + H+ (R00844, EC 1.1.1.94). Catalysed by glycerol-3-phosphate dehydrogenase (NAD(P)+): DK389_10155.
- sn-Glycerol 3-phosphate <=> Glycerone phosphate. sn-Glycerol 3-phosphate + FAD <=> Glycerone phosphate + FADH2 (R00848, EC 1.1.5.3). Catalysed by glycerol-3-phosphate dehydrogenase: DK389_05220.
- sn-Glycerol 3-phosphate <=> 1-Acyl-sn-glycerol 3-phosphate. Acyl phosphate + sn-Glycerol 3-phosphate <=> 1-Acyl-sn-glycerol 3-phosphate + Orthophosphate (R12241, EC 2.3.1.275). Catalysed by acyl phosphate:glycerol-3-phosphate acyltransferase: DK389_20355.
- D-Ribulose 5-phosphate <=> D-Xylulose 5-phosphate (R01529, EC 5.1.3.1). Catalysed by ribulose-phosphate 3-epimerase: DK389_13485.
- 2-Polyprenyl-6-methoxyphenol <=> 2-Polyprenyl-6-methoxy-1,4-benzoquinone. 2-Polyprenyl-6-methoxyphenol + Oxygen <=> 2-Polyprenyl-6-methoxy-1,4-benzoquinone + H2O (R08773, EC 1.14.13.-). Catalysed by 2-octaprenyl-6-methoxyphenol hydroxylase: DK389_00740, DK389_27315.
- 2-Polyprenyl-6-methoxy-1,4-benzoquinone <=> 2-Polyprenyl-3-methyl-6-methoxy-1,4-benzoquinone. 2-Polyprenyl-6-methoxy-1,4-benzoquinone + S-Adenosyl-L-methionine <=> 2-Polyprenyl-3-methyl-6-methoxy-1,4-benzoquinone + S-Adenosyl-L-homocysteine (R08774). Catalysed by demethylmenaquinone methyltransferase / 2-methoxy-6-polyprenyl-1,4-benzoquinol methylase: DK389_01165.
- D-Fructose 1,6-bisphosphate <=> Glycerone phosphate + D-Glyceraldehyde 3-phosphate (R01068, EC 4.1.2.13). Catalysed by fructose-bisphosphate aldolase, class II: DK389_03685.
- D-Glyceraldehyde 3-phosphate <=> Glycerone phosphate (R01015, EC 5.3.1.1). Catalysed by triosephosphate isomerase (TIM): DK389_16785.
- D-Glyceraldehyde 3-phosphate <=> 3-Phospho-D-glyceroyl phosphate. D-Glyceraldehyde 3-phosphate + Orthophosphate + NAD+ <=> 3-Phospho-D-glyceroyl phosphate + NADH + H+ (R01061, EC 1.2.1.12). Catalysed by glyceraldehyde 3-phosphate dehydrogenase (phosphorylating): gap (DK389_03670).
- D-Glyceraldehyde 3-phosphate + D-Fructose 6-phosphate <=> D-Erythrose 4-phosphate + D-Xylulose 5-phosphate. D-Fructose 6-phosphate + D-Glyceraldehyde 3-phosphate <=> D-Erythrose 4-phosphate + D-Xylulose 5-phosphate (R01067, EC 2.2.1.1). Catalysed by transketolase: tkt (DK389_29750).
- D-Glyceraldehyde 3-phosphate + Sedoheptulose 7-phosphate <=> D-Xylulose 5-phosphate + D-Ribose 5-phosphate. Sedoheptulose 7-phosphate + D-Glyceraldehyde 3-phosphate <=> D-Ribose 5-phosphate + D-Xylulose 5-phosphate (R01641, EC 2.2.1.1). Catalysed by transketolase: tkt.
- D-Ribose 5-phosphate <=> 5-Phospho-alpha-D-ribose 1-diphosphate. ATP + D-Ribose 5-phosphate <=> AMP + 5-Phospho-alpha-D-ribose 1-diphosphate (R01049, EC 2.7.6.1). Catalysed by ribose-phosphate pyrophosphokinase: DK389_24790.
- D-Ribose 5-phosphate <=> D-Ribulose 5-phosphate (R01056, EC 5.3.1.6). Catalysed by ribose 5-phosphate isomerase A: DK389_17150.
- D-Glyceraldehyde 3-phosphate + Sedoheptulose 7-phosphate <=> D-Erythrose 4-phosphate + D-Fructose 6-phosphate. Sedoheptulose 7-phosphate + D-Glyceraldehyde 3-phosphate <=> D-Erythrose 4-phosphate + D-Fructose 6-phosphate (R08575, EC 2.2.1.2). Catalysed by transaldolase / glucose-6-phosphate isomerase: tal (DK389_29755).
- D-Fructose 6-phosphate <=> D-Fructose 1,6-bisphosphate. D-Fructose 1,6-bisphosphate + H2O <=> D-Fructose 6-phosphate + Orthophosphate (R00762, EC 3.1.3.11). Catalysed by fructose-1,6-bisphosphatase I: DK389_13495; fructose-1,6-bisphosphatase II / sedoheptulose-1,7-bisphosphatase: glpX (DK389_19905).
- D-Mannose 1-phosphate <=> NDP-D-mannose (R11429). Catalysed by NDP-mannose synthase: DK389_08335, DK389_08385.
- 2-Oxoadipate <=> Glutaryl-CoA. 2-Oxoadipate + CoA + NAD+ <=> Glutaryl-CoA + CO2 + NADH + H+ (R01933, EC 1.2.1.-). Catalysed by dihydrolipoyl dehydrogenase: DK389_01125, DK389_12430, lpdA; 2-oxoglutarate dehydrogenase E2 component (dihydrolipoamide succinyltransferase): DK389_12425.
- Glutaryl-CoA <=> Crotonoyl-CoA. Glutaryl-CoA + Electron-transferring flavoprotein <=> Crotonoyl-CoA + Reduced electron-transferring flavoprotein + CO2 (R02488, EC 1.3.8.6). Catalysed by glutaryl-CoA dehydrogenase: DK389_04500.
- Indole <=> L-Tryptophan. L-Serine + Indole <=> L-Tryptophan + H2O (R00674, EC 4.2.1.20). Catalysed by tryptophan synthase alpha chain: DK389_12955; tryptophan synthase beta chain: trpB.
- L-Arginine <=> Urea + L-Ornithine. L-Arginine + H2O <=> L-Ornithine + Urea (R00551, EC 3.5.3.1). Catalysed by arginase: rocF (DK389_23980).
- Agmatine <=> Putrescine. Agmatine + H2O <=> Putrescine + Urea (R01157, EC 3.5.3.11). Catalysed by agmatinase: DK389_26795.
- Propanoyl-CoA <=> (S)-Methylmalonyl-CoA. ATP + Propanoyl-CoA + HCO3- <=> ADP + Orthophosphate + (S)-Methylmalonyl-CoA (R01859, EC 6.4.1.3). Catalysed by propionyl-CoA carboxylase alpha subunit: DK389_19095; propionyl-CoA carboxylase beta subunit: DK389_01500.
- Prephenate <=> 3-(4-Hydroxyphenyl)pyruvate. Prephenate + NAD+ <=> 3-(4-Hydroxyphenyl)pyruvate + CO2 + NADH + H+ (R01728, EC 1.3.1.12). Catalysed by cyclohexadieny/prephenate dehydrogenase: DK389_10900.
- Isocitrate <=> Oxalosuccinate. Isocitrate + NADP+ <=> Oxalosuccinate + NADPH + H+ (R01899, EC 1.1.1.42). Catalysed by isocitrate dehydrogenase: DK389_18510.
- Oxalosuccinate <=> 2-Oxoglutarate. Oxalosuccinate <=> 2-Oxoglutarate + CO2 (R00268, EC 1.1.1.42). Catalysed by isocitrate dehydrogenase: DK389_18510.
- (S)-Malate <=> Fumarate. (S)-Malate <=> Fumarate + H2O (R01082, EC 4.2.1.2). Catalysed by fumarate hydratase, class II: fumC (DK389_17045).
- D-Glucose 1-phosphate <=> alpha-D-Glucose 6-phosphate (R00959, EC 5.4.2.2). Catalysed by phosphoglucomutase: DK389_07750; phosphomannomutase / phosphoglucomutase: DK389_31625.
- alpha-D-Glucose 6-phosphate <=> beta-D-Glucose 6-phosphate (R02739, EC 5.3.1.9). Catalysed by transaldolase / glucose-6-phosphate isomerase: tal.
- beta-D-Glucose 6-phosphate <=> D-Glucono-1,5-lactone 6-phosphate. beta-D-Glucose 6-phosphate + NADP+ <=> D-Glucono-1,5-lactone 6-phosphate + NADPH + H+ (R02736, EC 1.1.1.363, 1.1.1.49). Catalysed by glucose-6-phosphate 1-dehydrogenase: zwf (DK389_06250), zwf (DK389_12035).
- D-Glucono-1,5-lactone 6-phosphate <=> 6-Phospho-D-gluconate. D-Glucono-1,5-lactone 6-phosphate + H2O <=> 6-Phospho-D-gluconate (R02035, EC 3.1.1.31). Catalysed by 6-phosphogluconolactonase: pgl (DK389_29765).
- 6-Phospho-D-gluconate <=> D-Ribulose 5-phosphate. 6-Phospho-D-gluconate + NADP+ <=> D-Ribulose 5-phosphate + CO2 + NADPH + H+ (R01528, EC 1.1.1.44). Catalysed by 6-phosphogluconate dehydrogenase: gnd (DK389_29760).
- 6-Phospho-D-gluconate <=> D-Ribulose 5-phosphate. 6-Phospho-D-gluconate + NAD+ <=> D-Ribulose 5-phosphate + CO2 + NADH + H+ (R10221, EC 1.1.1.343). Catalysed by 6-phosphogluconate dehydrogenase: gnd.
- beta-D-Glucose 6-phosphate <=> D-Glucono-1,5-lactone 6-phosphate. beta-D-Glucose 6-phosphate + NAD+ <=> D-Glucono-1,5-lactone 6-phosphate + NADH + H+ (R10907, EC 1.1.1.363). Catalysed by glucose-6-phosphate 1-dehydrogenase: zwf.
- alpha-D-Glucose 6-phosphate <=> beta-D-Fructose 6-phosphate (R02740, EC 5.3.1.9). Catalysed by transaldolase / glucose-6-phosphate isomerase: tal.
- alpha-D-Glucose 6-phosphate <=> D-Fructose 6-phosphate (R13199, EC 5.3.1.9). Catalysed by transaldolase / glucose-6-phosphate isomerase: tal.
- D-Glucose 1-phosphate <=> D-Glucose 6-phosphate (R08639, EC 5.4.2.2). Catalysed by phosphoglucomutase: DK389_07750; phosphomannomutase / phosphoglucomutase: DK389_31625.
- D-Glucose 6-phosphate <=> D-Glucose. ATP + D-Glucose <=> ADP + D-Glucose 6-phosphate (R00299, EC 2.7.1.2). Catalysed by glucokinase: glk (DK389_21840), glk (DK389_23300).
- D-Glucono-1,5-lactone <=> D-Gluconic acid. D-Glucono-1,5-lactone + H2O <=> D-Gluconic acid (R01519, EC 3.1.1.17). Catalysed by gluconolactonase: DK389_05660, DK389_31160, DK389_31480.
- D-Gluconic acid <=> 6-Phospho-D-gluconate. ATP + D-Gluconic acid <=> ADP + 6-Phospho-D-gluconate (R01737, EC 2.7.1.12). Catalysed by gluconokinase: DK389_29615.
- D-Glucose 6-phosphate <=> D-Fructose 6-phosphate (R00771, EC 5.3.1.9). Catalysed by transaldolase / glucose-6-phosphate isomerase: tal.
- D-Glucose 6-phosphate <=> 1D-myo-Inositol 3-phosphate (R07324, EC 5.5.1.4). Catalysed by myo-inositol-1-phosphate synthase: DK389_00055, DK389_31765.
- 1D-myo-Inositol 3-phosphate <=> myo-Inositol. 1D-myo-Inositol 3-phosphate + H2O <=> myo-Inositol + Orthophosphate (R01187, EC 3.1.3.25). Catalysed by myo-inositol-1(or 4)-monophosphatase: DK389_15220, DK389_18505.
- Starch <=> D-Glucose 1-phosphate. Starch + Orthophosphate <=> Amylose + D-Glucose 1-phosphate (R02111, EC 2.4.1.1). Catalysed by glycogen phosphorylase: DK389_00305.
- Starch <=> Maltose + Dextrin. Starch <=> Dextrin + Maltose (R02112, EC 3.2.1.1). Catalysed by maltose alpha-D-glucosyltransferase / alpha-amylase: treS (DK389_00325), DK389_20860.
- Maltodextrin <=> Maltose. Maltodextrin + H2O <=> Maltose (R11262, EC 3.2.1.1). Catalysed by maltose alpha-D-glucosyltransferase / alpha-amylase: treS, DK389_20860.
- alpha,alpha-Trehalose <=> D-Glucose. alpha,alpha-Trehalose + Orthophosphate <=> D-Glucose + beta-D-Glucose 1-phosphate (R02727, EC 2.4.1.64). Catalysed by alpha,alpha-trehalose phosphorylase: DK389_23290.
- 1-Hydroxy-1,2-dihydrolycopene <=> 3,4-Dihydroanhydrorhodovibrin. 1-Hydroxy-1,2-dihydrolycopene + S-Adenosyl-L-methionine <=> 3,4-Dihydroanhydrorhodovibrin + S-Adenosyl-L-homocysteine (R07527, EC 2.1.1.210). Catalysed by demethylspheroidene O-methyltransferase: DK389_31445.
- 3,4-Dihydroanhydrorhodovibrin <=> 3',4'-Dihydrorhodovibrin. 3,4-Dihydroanhydrorhodovibrin + H2O <=> 3',4'-Dihydrorhodovibrin (R07528, EC 4.2.1.131). Catalysed by carotenoid 1,2-hydratase: DK389_31460.
- 3',4'-Dihydrorhodovibrin <=> 3,4,3',4'-Tetrahydrospirilloxanthin. 3',4'-Dihydrorhodovibrin + S-Adenosyl-L-methionine <=> 3,4,3',4'-Tetrahydrospirilloxanthin + S-Adenosyl-L-homocysteine (R07529, EC 2.1.1.210). Catalysed by demethylspheroidene O-methyltransferase: DK389_31445.
- L-Homoserine <=> O-Succinyl-L-homoserine. Succinyl-CoA + L-Homoserine <=> CoA + O-Succinyl-L-homoserine (R01777, EC 2.3.1.46). Catalysed by homoserine O-acetyltransferase/O-succinyltransferase: DK389_10915; homoserine O-succinyltransferase/O-acetyltransferase: DK389_11915.
- O-Succinyl-L-homoserine <=> Succinate + L-Cystathionine. O-Succinyl-L-homoserine + L-Cysteine <=> L-Cystathionine + Succinate (R03260, EC 2.5.1.48). Catalysed by cystathionine gamma-synthase: DK389_11010, metB (DK389_28560).
- Succinate <=> Succinyl-CoA. ATP + Succinate + CoA <=> ADP + Orthophosphate + Succinyl-CoA (R00405, EC 6.2.1.5). Catalysed by succinyl-CoA synthetase alpha subunit: DK389_10335, DK389_25445, DK389_30395; succinyl-CoA synthetase beta subunit: DK389_10330, DK389_12405, DK389_25450, DK389_30400.
- Succinate <=> Fumarate. Quinone + Succinate <=> Hydroquinone + Fumarate (R02164, EC 1.3.5.1). Catalysed by succinate dehydrogenase flavoprotein subunit: DK389_29980; succinate dehydrogenase iron-sulfur subunit: DK389_29975; succinate dehydrogenase cytochrome b subunit: sdhC (DK389_29990); succinate dehydrogenase membrane anchor subunit: sdhD (DK389_29985).
- L-Threonine <=> Glycine. L-Threonine <=> Glycine + Acetaldehyde (R00751, EC 4.1.2.48). Catalysed by threonine aldolase: DK389_12735, DK389_15720.
- L-Threonine <=> 2-Oxobutanoate. L-Threonine <=> 2-Oxobutanoate + Ammonia (R00996, EC 4.3.1.19). Catalysed by threonine dehydratase: ilvA.
- Chlorobactene <=> Hydroxychlorobactene. Chlorobactene + H2O <=> Hydroxychlorobactene (R07543, EC 4.2.1.131). Catalysed by carotenoid 1,2-hydratase: DK389_31460.
- Penicillin <=> Penicilloic acid. Penicillin + H2O <=> Penicilloic acid (R06363, EC 3.5.2.6). Catalysed by beta-lactamase class A: DK389_11130, DK389_24280.
- Fe-coproporphyrin III <=> Coproporphyrin III. Fe-coproporphyrin III + 2 H+ <=> Coproporphyrin III + Fe2+ (R11329, EC 4.99.1.9). Catalysed by protoporphyrin/coproporphyrin ferrochelatase: DK389_10845.
- Aminofructose 6-phosphate <=> Iminoerythrose 4-phosphate. Aminofructose 6-phosphate + D-Ribose 5-phosphate <=> Iminoerythrose 4-phosphate + Sedoheptulose 7-phosphate (R06590, EC 2.2.1.1). Catalysed by transketolase: tkt.
- IMP <=> 1-(5'-Phosphoribosyl)-5-formamido-4-imidazolecarboxamide. IMP + H2O <=> 1-(5'-Phosphoribosyl)-5-formamido-4-imidazolecarboxamide (R01127, EC 3.5.4.10). Catalysed by phosphoribosylaminoimidazolecarboxamide formyltransferase / IMP cyclohydrolase: purH (DK389_19995).
- IMP <=> Xanthosine 5'-phosphate. IMP + NAD+ + H2O <=> Xanthosine 5'-phosphate + NADH + H+ (R01130, EC 1.1.1.205). Catalysed by IMP dehydrogenase: DK389_04365.
- Xanthosine 5'-phosphate <=> Xanthine. Xanthosine 5'-phosphate + Diphosphate <=> Xanthine + 5-Phospho-alpha-D-ribose 1-diphosphate (R02142, EC 2.4.2.8). Catalysed by hypoxanthine phosphoribosyltransferase: hpt (DK389_11520).
- Xanthosine 5'-phosphate <=> Xanthosine. Xanthosine 5'-phosphate + H2O <=> Xanthosine + Orthophosphate (R02719, EC 3.1.3.5). Catalysed by 5'-nucleotidase / UDP-sugar diphosphatase: DK389_10855.
- L-Asparagine <=> L-Aspartate. L-Asparagine + H2O <=> L-Aspartate + Ammonia (R00485, EC 3.5.1.1). Catalysed by L-asparaginase: DK389_04430.
- Sulfate <=> Adenylyl sulfate. ATP + Sulfate <=> Diphosphate + Adenylyl sulfate (R00529, EC 2.7.7.4). Catalysed by sulfate adenylyltransferase subunit 1: DK389_15160; sulfate adenylyltransferase subunit 2: DK389_15155.
- L-Asparagine <=> L-Aspartate. ATP + L-Aspartate + L-Glutamine + H2O <=> AMP + Diphosphate + L-Asparagine + L-Glutamate (R00578, EC 6.3.5.4). Catalysed by asparagine synthase (glutamine-hydrolysing): DK389_05785, asnB (DK389_08415).
- N-Acetylornithine <=> L-Ornithine. N-Acetylornithine + H2O <=> Acetate + L-Ornithine (R00669, EC 3.5.1.16). Catalysed by acetylornithine deacetylase: argE (DK389_29815).
- Ethanol <=> Acetaldehyde. Ethanol + NAD+ <=> Acetaldehyde + NADH + H+ (R00754, EC 1.1.1.1). Catalysed by alcohol dehydrogenase, propanol-preferring: DK389_22660.
- 5-Phosphoribosylamine <=> 5-Phospho-alpha-D-ribose 1-diphosphate. 5-Phosphoribosylamine + Diphosphate + L-Glutamate <=> L-Glutamine + 5-Phospho-alpha-D-ribose 1-diphosphate + H2O (R01072, EC 2.4.2.14). Catalysed by amidophosphoribosyltransferase: DK389_16530.
- L-Leucine <=> 4-Methyl-2-oxopentanoate. L-Leucine + 2-Oxoglutarate <=> 4-Methyl-2-oxopentanoate + L-Glutamate (R01090, EC 2.6.1.42). Catalysed by branched-chain amino acid aminotransferase: DK389_07295, DK389_11900, DK389_27270.
- Butanoyl-CoA <=> Crotonoyl-CoA. Butanoyl-CoA + FAD <=> FADH2 + Crotonoyl-CoA (R01175, EC 1.3.8.7). Catalysed by acyl-CoA dehydrogenase: DK389_11940.
- alpha-D-Glucose <=> beta-D-Glucose (R01602, EC 5.1.3.3). Catalysed by aldose 1-epimerase: DK389_31575.
- beta-D-Glucose <=> beta-D-Glucose 6-phosphate. ATP + beta-D-Glucose <=> ADP + beta-D-Glucose 6-phosphate (R01600, EC 2.7.1.2). Catalysed by glucokinase: glk.
- Apo-[acyl-carrier protein] <=> Acyl-carrier protein. CoA + Apo-[acyl-carrier protein] <=> Adenosine 3',5'-bisphosphate + Acyl-carrier protein (R01625, EC 2.7.8.7). Catalysed by holo-[acyl-carrier protein] synthase: DK389_16595.
- alpha-D-Glucose <=> alpha-D-Glucose 6-phosphate. ATP + alpha-D-Glucose <=> ADP + alpha-D-Glucose 6-phosphate (R01786, EC 2.7.1.2). Catalysed by glucokinase: glk.
- N-Acetylornithine <=> N-Acetyl-L-glutamate 5-semialdehyde. N-Acetylornithine + 2-Oxoglutarate <=> N-Acetyl-L-glutamate 5-semialdehyde + L-Glutamate (R02283, EC 2.6.1.11). Catalysed by acetylornithine/N-succinyldiaminopimelate aminotransferase: DK389_29840.
- (S)-3-Hydroxybutanoyl-CoA <=> Crotonoyl-CoA. (S)-3-Hydroxybutanoyl-CoA <=> Crotonoyl-CoA + H2O (R03026, EC 4.2.1.150). Catalysed by short-chain-enoyl-CoA hydratase: DK389_12770.
- (S)-2-Methylbutanoyl-CoA <=> 2-Methylbut-2-enoyl-CoA. (S)-2-Methylbutanoyl-CoA + Acceptor <=> 2-Methylbut-2-enoyl-CoA + Reduced acceptor (R03172, EC 1.3.8.7). Catalysed by acyl-CoA dehydrogenase: DK389_11940.
- 5-Phosphoribosylamine <=> 5'-Phosphoribosylglycinamide. ATP + 5-Phosphoribosylamine + Glycine <=> ADP + Orthophosphate + 5'-Phosphoribosylglycinamide (R04144, EC 6.3.4.13). Catalysed by phosphoribosylamine---glycine ligase: DK389_29910.
- 5'-Phosphoribosylglycinamide <=> 5'-Phosphoribosyl-N-formylglycinamide. 10-Formyltetrahydrofolate + 5'-Phosphoribosylglycinamide <=> Tetrahydrofolate + 5'-Phosphoribosyl-N-formylglycinamide (R04325, EC 2.1.2.2). Catalysed by phosphoribosylglycinamide formyltransferase 1: DK389_20445.
- 5'-Phosphoribosyl-N-formylglycinamide <=> 2-(Formamido)-N1-(5'-phosphoribosyl)acetamidine. ATP + 5'-Phosphoribosyl-N-formylglycinamide + L-Glutamine + H2O <=> ADP + Orthophosphate + 2-(Formamido)-N1-(5'-phosphoribosyl)acetamidine + L-Glutamate (R04463, EC 6.3.5.3). Catalysed by phosphoribosylformylglycinamidine synthase subunit PurS: DK389_03590; phosphoribosylformylglycinamidine synthase subunit PurQ / glutaminase: DK389_03595; phosphoribosylformylglycinamidine synthase subunit PurL: DK389_01245.
- 2-(Formamido)-N1-(5'-phosphoribosyl)acetamidine <=> Aminoimidazole ribotide. ATP + 2-(Formamido)-N1-(5'-phosphoribosyl)acetamidine <=> ADP + Orthophosphate + Aminoimidazole ribotide (R04208, EC 6.3.3.1). Catalysed by phosphoribosylformylglycinamidine cyclo-ligase: DK389_20450.
- Aminoimidazole ribotide <=> 5-Carboxyamino-1-(5-phospho-D-ribosyl)imidazole. ATP + Aminoimidazole ribotide + HCO3- <=> ADP + Orthophosphate + 5-Carboxyamino-1-(5-phospho-D-ribosyl)imidazole (R07404, EC 6.3.4.18). Catalysed by 5-(carboxyamino)imidazole ribonucleotide synthase: DK389_19915.
- 5-Carboxyamino-1-(5-phospho-D-ribosyl)imidazole <=> 1-(5-Phospho-D-ribosyl)-5-amino-4-imidazolecarboxylate (R07405, EC 5.4.99.18). Catalysed by 5-(carboxyamino)imidazole ribonucleotide mutase: purE (DK389_19920).
- 1-(5-Phospho-D-ribosyl)-5-amino-4-imidazolecarboxylate <=> 1-(5'-Phosphoribosyl)-5-amino-4-(N-succinocarboxamide)-imidazole. ATP + 1-(5-Phospho-D-ribosyl)-5-amino-4-imidazolecarboxylate + L-Aspartate <=> ADP + Orthophosphate + 1-(5'-Phosphoribosyl)-5-amino-4-(N-succinocarboxamide)-imidazole (R04591, EC 6.3.2.6). Catalysed by phosphoribosylaminoimidazole-succinocarboxamide synthase: DK389_17205, DK389_25520.
- 1-(5'-Phosphoribosyl)-5-amino-4-(N-succinocarboxamide)-imidazole <=> 1-(5'-Phosphoribosyl)-5-amino-4-imidazolecarboxamide. 1-(5'-Phosphoribosyl)-5-amino-4-(N-succinocarboxamide)-imidazole <=> Fumarate + 1-(5'-Phosphoribosyl)-5-amino-4-imidazolecarboxamide (R04559, EC 4.3.2.2). Catalysed by adenylosuccinate lyase: DK389_06520.
- 1-(5'-Phosphoribosyl)-5-amino-4-imidazolecarboxamide <=> 1-(5'-Phosphoribosyl)-5-formamido-4-imidazolecarboxamide. 10-Formyltetrahydrofolate + 1-(5'-Phosphoribosyl)-5-amino-4-imidazolecarboxamide <=> Tetrahydrofolate + 1-(5'-Phosphoribosyl)-5-formamido-4-imidazolecarboxamide (R04560, EC 2.1.2.3). Catalysed by phosphoribosylaminoimidazolecarboxamide formyltransferase / IMP cyclohydrolase: purH.
- 2-Octaprenyl-6-methoxy-1,4-benzoquinone <=> 2-Octaprenyl-3-methyl-6-methoxy-1,4-benzoquinone. 2-Octaprenyl-6-methoxy-1,4-benzoquinone + S-Adenosyl-L-methionine <=> 2-Octaprenyl-3-methyl-6-methoxy-1,4-benzoquinone + S-Adenosyl-L-homocysteine (R04990). Catalysed by demethylmenaquinone methyltransferase / 2-methoxy-6-polyprenyl-1,4-benzoquinol methylase: DK389_01165.
- Ethanol <=> Acetaldehyde. Ethanol + 2 Ferricytochrome c <=> 2 Ferrocytochrome c + Acetaldehyde + 2 H+ (R05198, EC 1.1.2.8). Catalysed by alcohol dehydrogenase (cytochrome c): DK389_10685.
- 2-Octaprenyl-3-methyl-5-hydroxy-6-methoxy-1,4-benzoquinone <=> Ubiquinone-8. 2-Octaprenyl-3-methyl-5-hydroxy-6-methoxy-1,4-benzoquinone + S-Adenosyl-L-methionine <=> Ubiquinone-8 + S-Adenosyl-L-homocysteine (R05614, EC 2.1.1.64). Catalysed by 2-polyprenyl-6-hydroxyphenyl methylase / 3-demethylubiquinone-9 3-methyltransferase: DK389_17285.
- Divinyl chlorophyllide a <=> Chlorophyllide. Divinyl chlorophyllide a + NADPH + H+ <=> Chlorophyllide + NADP+ (R06272, EC 1.3.1.75). Catalysed by divinyl chlorophyllide a 8-vinyl-reductase: DK389_23140.
- Protochlorophyllide <=> Divinylprotochlorophyllide. Divinylprotochlorophyllide + NADPH + H+ <=> Protochlorophyllide + NADP+ (R06896, EC 1.3.1.75). Catalysed by divinyl chlorophyllide a 8-vinyl-reductase: DK389_23140.
- Chlorophyllide <=> Protochlorophyllide. Chlorophyllide + Oxidized ferredoxin + 2 ADP + 2 Orthophosphate <=> Protochlorophyllide + Reduced ferredoxin + 2 ATP + 2 H2O (R06282, EC 1.3.7.7). Catalysed by light-independent protochlorophyllide reductase subunit L: DK389_01055.
- Chlorophyllide <=> Chlorophyll a. Chlorophyllide + Phytyl diphosphate <=> Chlorophyll a + Diphosphate (R06284, EC 2.5.1.62). Catalysed by chlorophyll/bacteriochlorophyll a synthase: DK389_01090.
- Chlorophyllide b <=> Chlorophyll b. Chlorophyllide b + Phytyl diphosphate <=> Chlorophyll b + Diphosphate (R09067, EC 2.5.1.62). Catalysed by chlorophyll/bacteriochlorophyll a synthase: DK389_01090.
- Chlorophyllide <=> 3-Vinylbacteriochlorophyllide a. Chlorophyllide + 2 Reduced ferredoxin + ATP + H2O + 2 H+ <=> 3-Vinylbacteriochlorophyllide a + 2 Oxidized ferredoxin + ADP + Orthophosphate (R09053, EC 1.3.7.15). Catalysed by 3,8-divinyl chlorophyllide a/chlorophyllide a reductase subunit X: DK389_31435; 3,8-divinyl chlorophyllide a/chlorophyllide a reductase subunit Y: bchY (DK389_31430); 3,8-divinyl chlorophyllide a/chlorophyllide a reductase subunit Z: bchZ (DK389_31425).
- 3-Vinylbacteriochlorophyllide a <=> 3-Hydroxyethylbacteriochlorophyllide a. 3-Vinylbacteriochlorophyllide a + H2O <=> 3-Hydroxyethylbacteriochlorophyllide a (R09054, EC 4.2.1.165). Catalysed by 3-vinyl bacteriochlorophyllide hydratase: bchF (DK389_01075).
- 3-Hydroxyethylbacteriochlorophyllide a <=> Bacteriochlorophyllide a. 3-Hydroxyethylbacteriochlorophyllide a + NAD+ <=> Bacteriochlorophyllide a + NADH + H+ (R09055, EC 1.1.1.396). Catalysed by bacteriochlorophyllide a dehydrogenase: bchC (DK389_31440).
- Bacteriochlorophyllide a <=> Geranylgeranyl bacteriochlorophyllide a. Geranylgeranyl diphosphate + Bacteriochlorophyllide a <=> Geranylgeranyl bacteriochlorophyllide a + Diphosphate (R11514, EC 2.5.1.133). Catalysed by chlorophyll/bacteriochlorophyll a synthase: DK389_01090.
- Chlorophyllide <=> 3-Hydroxyethylchlorophyllide a. Chlorophyllide + H2O <=> 3-Hydroxyethylchlorophyllide a (R09059, EC 4.2.1.165). Catalysed by 3-vinyl bacteriochlorophyllide hydratase: bchF.
- 3-Hydroxyethylchlorophyllide a <=> 3-Hydroxyethylbacteriochlorophyllide a. 3-Hydroxyethylchlorophyllide a + 2 Reduced ferredoxin + ATP + H2O + 2 H+ <=> 3-Hydroxyethylbacteriochlorophyllide a + 2 Oxidized ferredoxin + ADP + Orthophosphate (R09060, EC 1.3.7.15). Catalysed by 3,8-divinyl chlorophyllide a/chlorophyllide a reductase subunit X: DK389_31435; 3,8-divinyl chlorophyllide a/chlorophyllide a reductase subunit Y: bchY; 3,8-divinyl chlorophyllide a/chlorophyllide a reductase subunit Z: bchZ.
- Diplopterol <=> Squalene. Squalene + H2O <=> Diplopterol (R07323, EC 4.2.1.129). Catalysed by squalene-hopene/tetraprenyl-beta-curcumene cyclase: shc (DK389_19255).
- Ethanol <=> Acetaldehyde. Ethanol + 2 Ferricytochrome cL <=> Acetaldehyde + 2 Ferrocytochrome cL + 2 H+ (R09127, EC 1.1.2.7). Catalysed by methanol dehydrogenase (cytochrome c) subunit 2: DK389_08295.
- Bacteriochlorophyll a <=> Geranylgeranyl bacteriochlorophyllide a. Bacteriochlorophyll a + 3 NADP+ <=> Geranylgeranyl bacteriochlorophyllide a + 3 NADPH + 3 H+ (R11226, EC 1.3.1.111). Catalysed by geranylgeranyl diphosphate/geranylgeranyl-bacteriochlorophyllide a reductase: DK389_01100.
- UDP-glucose <=> D-Glucose 1-phosphate. UTP + D-Glucose 1-phosphate <=> Diphosphate + UDP-glucose (R00289, EC 2.7.7.9). Catalysed by UTP--glucose-1-phosphate uridylyltransferase: DK389_00185.
- UDP-glucose <=> Amylose. UDP-glucose + Amylose <=> UDP + Amylose (R00292, EC 2.4.1.11). Catalysed by glycogen synthase: DK389_31735.
- D-Fructose <=> D-Fructose 6-phosphate. ATP + D-Fructose <=> ADP + D-Fructose 6-phosphate (R00760, EC 2.7.1.4). Catalysed by fructokinase: DK389_14615.
- Sucrose <=> D-Fructose. Sucrose + H2O <=> D-Fructose + D-Glucose (R00801, EC 3.2.1.20). Catalysed by alpha-glucosidase: DK389_00310.
- Prephytoene diphosphate <=> all-trans-Phytoene + Diphosphate (R07270, EC 2.5.1.32). Catalysed by 15-cis-phytoene synthase: DK389_00985, DK389_29280.
- Enzyme N6-(dihydrolipoyl)lysine + NAD+ <=> Enzyme N6-(lipoyl)lysine + NADH + H+ (R07618, EC 1.8.1.4). Catalysed by dihydrolipoyl dehydrogenase: DK389_01125, DK389_12430, lpdA.

Other genes on the map
- DK389_31235: pyruvate, phosphate dikinase [K01006; EC 2.7.9.1]
- DK389_04150: phosphate acyltransferase PlsX [K03621; EC 2.3.1.274]

Modules complete in this genome
- Valine/isoleucine biosynthesis, pyruvate => valine / 2-oxobutanoate => isoleucine (M00019)
- Cysteine biosynthesis, serine => cysteine (M00021)
- Histidine biosynthesis, PRPP => histidine (M00026)
- Threonine biosynthesis, aspartate => homoserine => threonine (M00018)
- Lycopene biosynthesis, geranylgeranyl-PP => lycopene (M00097)
- Leucine biosynthesis, 2-oxoisovalerate => 2-oxoisocaproate (M00432)
- dTDP-L-Rha biosynthesis, Glc-1P => dTDP-L-Rha (M00793)
- Aerobactin biosynthesis, lysine => aerobactin (M00918)
- Spirilloxanthin biosynthesis, bacteria, lycopene => spirilloxanthin (M01039)

Related pathways
- Glycolysis / Gluconeogenesis; Citrate cycle (TCA cycle); Pentose phosphate pathway; Ascorbate and aldarate metabolism; Mycolic acid biosynthesis; Ubiquinone and other terpenoid-quinone biosynthesis; Arginine biosynthesis; Purine metabolism; Alanine, aspartate and glutamate metabolism; Glycine, serine and threonine metabolism; Monobactam biosynthesis; Cysteine and methionine metabolism; Valine, leucine and isoleucine degradation; Valine, leucine and isoleucine biosynthesis; Lysine biosynthesis; Histidine metabolism; Tryptophan metabolism; Phenylalanine, tyrosine and tryptophan biosynthesis; Novobiocin biosynthesis; Cyanoamino acid metabolism; Starch and sucrose metabolism; Streptomycin biosynthesis; Polyketide sugar unit biosynthesis; Acarbose and validamycin biosynthesis; Glycerolipid metabolism; Glycerophospholipid metabolism; Glyoxylate and dicarboxylate metabolism; Butanoate metabolism; Riboflavin metabolism; Pantothenate and CoA biosynthesis; Porphyrin metabolism; Terpenoid backbone biosynthesis; Carotenoid biosynthesis; Sesquiterpenoid and triterpenoid biosynthesis; Biosynthesis of various siderophores; Biosynthesis of various plant secondary metabolites
